Bacterial secretion system - Chlamydia trachomatis E/11023
KEGG pathway ctg03070
Organism: Chlamydia trachomatis E/11023 (Prokaryotes > Bacteria > Chlamydiota > Chlamydia)
Genes are placed on KEGG's reference pathway by orthology. The organism may not use every step.
Class: Environmental Information Processing > Membrane transport

Gram-negative bacteria secrete a wide range of proteins whose functions include biogenesis of organelles, such as pilli and flagella, nutrient acquisition, virulence, and efflux of drugs and other toxins. Six distinct secretion systems have been shown to mediate protein export through the inner and outer membranes of Gram-negative bacteria. These pathways are highly conserved throughout the Gram-negative bacterial species. In Gram-positive bacteria, secreted proteins are commonly translocated across the single membrane by the Sec pathway or the two-arginine (Tat) pathway.

## Genes
- E11023_03555: Type III secretion structural protein (outer membrane ring) [K03219]
- E11023_00465: low calcium response protein E [K04058]
- E11023_02935: type III secretion system protein, membrane component [K03222]
- E11023_02955: type III secretion system protein [K03226]
- E11023_02960: type III secretion system, membrane protein [K03227]
- E11023_02965: type III secretion system, membrane protein [K03228]
- E11023_00475: type III secretion system protein [K03229]
- E11023_00470: low calcium response protein D (predicted to be part of the TTSS apparatus) [K03230]
- E11023_03530: type III secretion system ATPase [K03224; EC 7.4.2.8]
- E11023_02950: type III secretion system protein [K03223]
- E11023_03005: general secretion pathway protein D [K02453]
- E11023_02995: general secretion pathway protein F [K02455]
- E11023_03000: general secretion pathway protein E [K02454; EC 7.4.2.8]
- E11023_02345: bifunctional preprotein translocase subunit SecD/SecF [K12257]
- secE (E11023_01650): preprotein translocase subunit SecE [K03073]
- secG (E11023_01835): preprotein translocase subunit SecG [K03075]
- secY (E11023_02690): preprotein translocase subunit SecY [K03076]
- yajC (E11023_03915): preprotein translocase subunit YajC [K03210]
- E11023_01295: putative inner membrane protein translocase component YidC [K03217]
- secA (E11023_03695): preprotein translocase subunit SecA [K03070; EC 7.4.2.8]
- E11023_04365: Cell Division Protein [K03110]
- E11023_00135: signal recognition particle, subunit FFH/SRP54 [K03106; EC 3.6.5.4]
